Pathway: Fatty acid metabolism - Halothermothrix orenii
KEGG pathway hor01212
Organism: Halothermothrix orenii (Prokaryotes > Bacteria > Clostridia > Halothermothrix)
Projected from a reference pathway through KEGG orthologs, so not all of it need apply to this organism.
Class: Pathway map

Fatty acid biosynthesis, elongation (module M00083, complete in this genome):
Step 1: Acetyl-[acyl-carrier protein] + Malonyl-[acyl-carrier protein] => Acetoacetyl-[acp]. Acetyl-[acyl-carrier protein] + Malonyl-[acyl-carrier protein] <=> Acetoacetyl-[acp] + CO2 + Acyl-carrier protein (R04355, EC 2.3.1.179). Catalysed by 3-oxoacyl-[acyl-carrier-protein] synthase II: Hore_10310.
Step 2: Acetoacetyl-[acp] => (3R)-3-Hydroxybutanoyl-[acyl-carrier protein]. (3R)-3-Hydroxybutanoyl-[acyl-carrier protein] + NADP+ <=> Acetoacetyl-[acp] + NADPH + H+ (R04533, EC 1.1.1.100). Catalysed by 3-oxoacyl-[acyl-carrier protein] reductase: Hore_10290.
Step 3: (3R)-3-Hydroxybutanoyl-[acyl-carrier protein] => But-2-enoyl-[acyl-carrier protein]. (3R)-3-Hydroxybutanoyl-[acyl-carrier protein] <=> But-2-enoyl-[acyl-carrier protein] + H2O (R04428, EC 4.2.1.59). Catalysed by 3-hydroxyacyl-[acyl-carrier-protein] dehydratase: Hore_17560.
Step 4: But-2-enoyl-[acyl-carrier protein] => Butyryl-[acp]. Butyryl-[acp] + NAD+ <=> But-2-enoyl-[acyl-carrier protein] + NADH + H+ (R04429, EC 1.3.1.9). Catalysed by enoyl-[acyl-carrier protein] reductase II: Hore_10270.
Step 5: Butyryl-[acp] + Malonyl-[acyl-carrier protein] => 3-Oxohexanoyl-[acp]. Butyryl-[acp] + Malonyl-[acyl-carrier protein] <=> 3-Oxohexanoyl-[acp] + CO2 + Acyl-carrier protein (R04952, EC 2.3.1.179). Catalysed by 3-oxoacyl-[acyl-carrier-protein] synthase II: Hore_10310.
Step 6: 3-Oxohexanoyl-[acp] => (3R)-3-Hydroxyhexanoyl-[acyl-carrier protein]. (3R)-3-Hydroxyhexanoyl-[acyl-carrier protein] + NADP+ <=> 3-Oxohexanoyl-[acp] + NADPH + H+ (R04953, EC 1.1.1.100). Catalysed by 3-oxoacyl-[acyl-carrier protein] reductase: Hore_10290.
Step 7: (3R)-3-Hydroxyhexanoyl-[acyl-carrier protein] => trans-Hex-2-enoyl-[acp]. (3R)-3-Hydroxyhexanoyl-[acyl-carrier protein] <=> trans-Hex-2-enoyl-[acp] + H2O (R04954, EC 4.2.1.59). Catalysed by 3-hydroxyacyl-[acyl-carrier-protein] dehydratase: Hore_17560.
Step 8: trans-Hex-2-enoyl-[acp] => Hexanoyl-[acp]. Hexanoyl-[acp] + NAD+ <=> trans-Hex-2-enoyl-[acp] + NADH + H+ (R04955, EC 1.3.1.9). Catalysed by enoyl-[acyl-carrier protein] reductase II: Hore_10270.
Step 9: Hexanoyl-[acp] + Malonyl-[acyl-carrier protein] => 3-Oxooctanoyl-[acp]. Hexanoyl-[acp] + Malonyl-[acyl-carrier protein] <=> 3-Oxooctanoyl-[acp] + CO2 + Acyl-carrier protein (R04957, EC 2.3.1.179). Catalysed by 3-oxoacyl-[acyl-carrier-protein] synthase II: Hore_10310.
Step 10: 3-Oxooctanoyl-[acp] => (3R)-3-Hydroxyoctanoyl-[acyl-carrier protein]. (3R)-3-Hydroxyoctanoyl-[acyl-carrier protein] + NADP+ <=> 3-Oxooctanoyl-[acp] + NADPH + H+ (R04536, EC 1.1.1.100). Catalysed by 3-oxoacyl-[acyl-carrier protein] reductase: Hore_10290.
Step 11: (3R)-3-Hydroxyoctanoyl-[acyl-carrier protein] => trans-Oct-2-enoyl-[acp]. (3R)-3-Hydroxyoctanoyl-[acyl-carrier protein] <=> trans-Oct-2-enoyl-[acp] + H2O (R04537, EC 4.2.1.59). Catalysed by 3-hydroxyacyl-[acyl-carrier-protein] dehydratase: Hore_17560.
Step 12: trans-Oct-2-enoyl-[acp] => Octanoyl-[acp]. Octanoyl-[acp] + NAD+ <=> trans-Oct-2-enoyl-[acp] + NADH + H+ (R04958, EC 1.3.1.9). Catalysed by enoyl-[acyl-carrier protein] reductase II: Hore_10270.
Step 13: Octanoyl-[acp] + Malonyl-[acyl-carrier protein] => 3-Oxodecanoyl-[acp]. Octanoyl-[acp] + Malonyl-[acyl-carrier protein] <=> 3-Oxodecanoyl-[acp] + CO2 + Acyl-carrier protein (R04960, EC 2.3.1.179). Catalysed by 3-oxoacyl-[acyl-carrier-protein] synthase II: Hore_10310.
Step 14: 3-Oxodecanoyl-[acp] => (3R)-3-Hydroxydecanoyl-[acyl-carrier protein]. (3R)-3-Hydroxydecanoyl-[acyl-carrier protein] + NADP+ <=> 3-Oxodecanoyl-[acp] + NADPH (R04534, EC 1.1.1.100). Catalysed by 3-oxoacyl-[acyl-carrier protein] reductase: Hore_10290.
Step 15: (3R)-3-Hydroxydecanoyl-[acyl-carrier protein] => trans-Dec-2-enoyl-[acp]. (3R)-3-Hydroxydecanoyl-[acyl-carrier protein] <=> trans-Dec-2-enoyl-[acp] + H2O (R04535, EC 4.2.1.59). Catalysed by 3-hydroxyacyl-[acyl-carrier-protein] dehydratase: Hore_17560.
Step 16: trans-Dec-2-enoyl-[acp] => Decanoyl-[acp]. Decanoyl-[acp] + NAD+ <=> trans-Dec-2-enoyl-[acp] + NADH + H+ (R04961, EC 1.3.1.9). Catalysed by enoyl-[acyl-carrier protein] reductase II: Hore_10270.
Step 17: Decanoyl-[acp] + Malonyl-[acyl-carrier protein] => 3-Oxododecanoyl-[acp]. Decanoyl-[acp] + Malonyl-[acyl-carrier protein] <=> 3-Oxododecanoyl-[acp] + CO2 + Acyl-carrier protein (R04963, EC 2.3.1.179). Catalysed by 3-oxoacyl-[acyl-carrier-protein] synthase II: Hore_10310.
Step 18: 3-Oxododecanoyl-[acp] => (3R)-3-Hydroxydodecanoyl-[acyl-carrier protein]. (3R)-3-Hydroxydodecanoyl-[acyl-carrier protein] + NADP+ <=> 3-Oxododecanoyl-[acp] + NADPH + H+ (R04964, EC 1.1.1.100). Catalysed by 3-oxoacyl-[acyl-carrier protein] reductase: Hore_10290.
Step 19: (3R)-3-Hydroxydodecanoyl-[acyl-carrier protein] => trans-Dodec-2-enoyl-[acp]. (3R)-3-Hydroxydodecanoyl-[acyl-carrier protein] <=> trans-Dodec-2-enoyl-[acp] + H2O (R04965, EC 4.2.1.59). Catalysed by 3-hydroxyacyl-[acyl-carrier-protein] dehydratase: Hore_17560.
Step 20: trans-Dodec-2-enoyl-[acp] => Dodecanoyl-[acyl-carrier protein]. Dodecanoyl-[acyl-carrier protein] + NAD+ <=> trans-Dodec-2-enoyl-[acp] + NADH + H+ (R04724, EC 1.3.1.9). Catalysed by enoyl-[acyl-carrier protein] reductase II: Hore_10270.
Step 21: Dodecanoyl-[acyl-carrier protein] + Malonyl-[acyl-carrier protein] => 3-Oxotetradecanoyl-[acp]. Dodecanoyl-[acyl-carrier protein] + Malonyl-[acyl-carrier protein] <=> 3-Oxotetradecanoyl-[acp] + CO2 + Acyl-carrier protein (R04726, EC 2.3.1.179). Catalysed by 3-oxoacyl-[acyl-carrier-protein] synthase II: Hore_10310.
Step 22: 3-Oxotetradecanoyl-[acp] => (3R)-3-Hydroxytetradecanoyl-[acyl-carrier protein]. (3R)-3-Hydroxytetradecanoyl-[acyl-carrier protein] + NADP+ <=> 3-Oxotetradecanoyl-[acp] + NADPH + H+ (R04566, EC 1.1.1.100). Catalysed by 3-oxoacyl-[acyl-carrier protein] reductase: Hore_10290.
Step 23: (3R)-3-Hydroxytetradecanoyl-[acyl-carrier protein] => trans-Tetradec-2-enoyl-[acp]. (3R)-3-Hydroxytetradecanoyl-[acyl-carrier protein] <=> trans-Tetradec-2-enoyl-[acp] + H2O (R04568, EC 4.2.1.59). Catalysed by 3-hydroxyacyl-[acyl-carrier-protein] dehydratase: Hore_17560.
Step 24: trans-Tetradec-2-enoyl-[acp] => Tetradecanoyl-[acp]. Tetradecanoyl-[acp] + NAD+ <=> trans-Tetradec-2-enoyl-[acp] + NADH + H+ (R04966, EC 1.3.1.9). Catalysed by enoyl-[acyl-carrier protein] reductase II: Hore_10270.
Step 25: Tetradecanoyl-[acp] + Malonyl-[acyl-carrier protein] => 3-Oxohexadecanoyl-[acp]. Tetradecanoyl-[acp] + Malonyl-[acyl-carrier protein] <=> 3-Oxohexadecanoyl-[acp] + CO2 + Acyl-carrier protein (R04968, EC 2.3.1.179). Catalysed by 3-oxoacyl-[acyl-carrier-protein] synthase II: Hore_10310.
Step 26: 3-Oxohexadecanoyl-[acp] => (3R)-3-Hydroxypalmitoyl-[acyl-carrier protein]. (3R)-3-Hydroxypalmitoyl-[acyl-carrier protein] + NADP+ <=> 3-Oxohexadecanoyl-[acp] + NADPH + H+ (R04543, EC 1.1.1.100). Catalysed by 3-oxoacyl-[acyl-carrier protein] reductase: Hore_10290.
Step 27: (3R)-3-Hydroxypalmitoyl-[acyl-carrier protein] => trans-Hexadec-2-enoyl-[acp]. (3R)-3-Hydroxypalmitoyl-[acyl-carrier protein] <=> trans-Hexadec-2-enoyl-[acp] + H2O (R04544, EC 4.2.1.59). Catalysed by 3-hydroxyacyl-[acyl-carrier-protein] dehydratase: Hore_17560.
Step 28: trans-Hexadec-2-enoyl-[acp] => Hexadecanoyl-[acp]. Hexadecanoyl-[acp] + NAD+ <=> trans-Hexadec-2-enoyl-[acp] + NADH + H+ (R04969, EC 1.3.1.9). Catalysed by enoyl-[acyl-carrier protein] reductase II: Hore_10270.

Fatty acid biosynthesis, initiation (module M00082, complete in this genome):
Step 1: Acetyl-CoA => Malonyl-CoA. ATP + Acetyl-CoA + HCO3- <=> ADP + Orthophosphate + Malonyl-CoA (R00742, EC 6.4.1.2). Catalysed by acetyl-CoA carboxylase, biotin carboxylase subunit: Hore_06260; acetyl-CoA carboxylase carboxyl transferase subunit alpha: Hore_03200; acetyl-CoA carboxylase carboxyl transferase subunit beta: Hore_03190; acetyl-CoA carboxylase biotin carboxyl carrier protein: Hore_06250.
Step 2: Malonyl-CoA => Malonyl-[acyl-carrier protein]. Malonyl-CoA + Acyl-carrier protein <=> CoA + Malonyl-[acyl-carrier protein] (R01626, EC 2.3.1.39). Catalysed by [acyl-carrier-protein] S-malonyltransferase: Hore_10280.
Step 3: From the substrate of step 1: Acetyl-CoA => Acetyl-[acyl-carrier protein]. Reaction R01624. No gene is listed for this step.
Step 4: Acetyl-[acyl-carrier protein] + Malonyl-[acyl-carrier protein] => Acetoacetyl-[acp]. Reaction R04355 (Hore_10310), as in step 1 of module M00083.
Alternative to steps 3-4: Acetyl-CoA + Malonyl-[acyl-carrier protein] => Acetoacetyl-[acp]. Acetyl-CoA + Malonyl-[acyl-carrier protein] <=> Acetoacetyl-[acp] + CoA + CO2 (R10707, EC 2.3.1.180). Catalysed by 3-oxoacyl-[acyl-carrier-protein] synthase III: Hore_10260.

Further reactions:
Hexadecanoyl-[acp] => 3-Oxostearoyl-[acp]. Hexadecanoyl-[acp] + Malonyl-[acyl-carrier protein] <=> 3-Oxostearoyl-[acp] + Acyl-carrier protein + CO2 (R07762, EC 2.3.1.179). Catalysed by 3-oxoacyl-[acyl-carrier-protein] synthase II: Hore_10310.
3-Oxostearoyl-[acp] => (3R)-3-Hydroxyoctadecanoyl-[acyl-carrier protein]. 3-Oxostearoyl-[acp] + NADPH + H+ <=> (3R)-3-Hydroxyoctadecanoyl-[acyl-carrier protein] + NADP+ (R07763, EC 1.1.1.100). Catalysed by 3-oxoacyl-[acyl-carrier protein] reductase: Hore_10290.
(3R)-3-Hydroxyoctadecanoyl-[acyl-carrier protein] => (2E)-Octadecenoyl-[acp]. (3R)-3-Hydroxyoctadecanoyl-[acyl-carrier protein] <=> (2E)-Octadecenoyl-[acp] + H2O (R07764, EC 2.3.1.-, 4.2.1.-). Catalysed by 3-hydroxyacyl-[acyl-carrier-protein] dehydratase: Hore_17560.
(2E)-Octadecenoyl-[acp] => Octadecanoyl-[acyl-carrier protein]. (2E)-Octadecenoyl-[acp] + NADH + H+ <=> Octadecanoyl-[acyl-carrier protein] + NAD+ (R07765, EC 1.3.1.9). Catalysed by enoyl-[acyl-carrier protein] reductase II: Hore_10270.

Modules complete in this genome:
Fatty acid biosynthesis, initiation (M00082)
Fatty acid biosynthesis, elongation (M00083)
